SRR9220382.asm1 (Gibbons-Lab/2021_microbiome_course_data): Purine metabolism (De novo)
Organism: an organism or community that the file does not name
3 reactions and 4 genes.
The model file names no subsystems; reactions are grouped by the subsystem or pathway that their identifiers have in BiGG, VMH, KEGG or MetaCyc, so a group may be only a fragment of its pathway.

- ATP + Glycine + 5-Phospho-beta-D-ribosylamine ⇌ ADP + N1-(5-Phospho-D-ribosyl)glycinamide + H+ + Phosphate in the cytosol. Phosphoribosylamine---glycine ligase (EC 6.3.4.13), encoded by k141_19_55.
- ATP + 2-(Formamido)-N1-(5-phospho-D-ribosyl)acetamidine → ADP + 5-amino-1-(5-phospho-D-ribosyl)imidazole + Phosphate + H+ in the cytosol. Phosphoribosylformylglycinamidine cyclo-ligase (EC 6.3.3.1), encoded by k141_19_56.
- 5-amino-1-(5-phospho-D-ribosyl)imidazole + ATP + CO2 + H2O → 5-amino-1-(5-phospho-D-ribosyl)imidazole-4-carboxylate + ADP + 2 H+ + Phosphate in the cytosol. Phosphoribosylaminoimidazole carboxylase  ATP dependent, encoded by k141_19_45 and k141_19_46.